Pathway: Biosynthesis of amino acids - Hydrogenophaga crocea
KEGG pathway hcz01230
Organism: Hydrogenophaga crocea (Prokaryotes > Bacteria > Betaproteobacteria > Hydrogenophaga)
The steps and any description are KEGG's general ones. This genome's genes are matched to them by orthology.
Class: Pathway map

This map presents a modular architecture of the biosynthesis pathways of twenty amino acids, which may be viewed as consisting of the core part and its extensions. The core part is the KEGG module for conversion of three-carbon compounds from glyceraldehyde-3P to pyruvate, together with the pathways around serine and glycine. This KEGG module is the most conserved one in the KEGG MODULE database and is found in almost all the completely sequenced genomes. The extensions are the pathways containing the reaction modules RM001, RM033, RM032, and RM002 for biosynthesis of branched-chain amino acids (left) and basic amino acids (bottom), and the pathways for biosynthesis of histidine and aromatic amino acids (top right). It is interesting to note that the so-called essential amino acids that cannot be synthesized in human and other organisms generally appear in these extensions. Furthermore, the bottom extension of basic amino acids appears to be most divergent containing multiple pathways for lysine biosynthesis and multiple gene sets for arginine biosynthesis.

## Valine/isoleucine biosynthesis, pyruvate => valine / 2-oxobutanoate => isoleucine (module M00019, complete in this genome)
(1) Pyruvate => (S)-2-Acetolactate. (S)-2-Acetolactate + CO2 <=> 2 Pyruvate (R00226, EC 2.2.1.6). Catalysed by acetolactate synthase I/II/III large subunit: G9Q37_08385, G9Q37_09295; acetolactate synthase I/III small subunit: ilvN (G9Q37_08380).
(2) (S)-2-Acetolactate <=> 3-Hydroxy-3-methyl-2-oxobutanoic acid (R05071, EC 1.1.1.86). Catalysed by ketol-acid reductoisomerase: ilvC (G9Q37_03730), ilvC (G9Q37_08375).
(3) 3-Hydroxy-3-methyl-2-oxobutanoic acid => (R)-2,3-Dihydroxy-3-methylbutanoate. (R)-2,3-Dihydroxy-3-methylbutanoate + NADP+ <=> 3-Hydroxy-3-methyl-2-oxobutanoic acid + NADPH + H+ (R04440, EC 1.1.1.86). Catalysed by ketol-acid reductoisomerase: ilvC.
Alternative to steps 2-3: (S)-2-Acetolactate => (R)-2,3-Dihydroxy-3-methylbutanoate. (R)-2,3-Dihydroxy-3-methylbutanoate + NADP+ <=> (S)-2-Acetolactate + NADPH + H+ (R04439, EC 1.1.1.86). Catalysed by ketol-acid reductoisomerase: ilvC.
(4) (R)-2,3-Dihydroxy-3-methylbutanoate => 3-Methyl-2-oxobutanoic acid. (R)-2,3-Dihydroxy-3-methylbutanoate <=> 3-Methyl-2-oxobutanoic acid + H2O (R04441, EC 4.2.1.9). Catalysed by dihydroxy-acid dehydratase: ilvD (G9Q37_05555).
(5) 3-Methyl-2-oxobutanoic acid <=> L-Valine. L-Valine + 2-Oxoglutarate <=> 3-Methyl-2-oxobutanoic acid + L-Glutamate (R01214, EC 2.6.1.42). Catalysed by branched-chain amino acid aminotransferase: G9Q37_18445.
(6) New starting compound: 2-Oxobutanoate => (S)-2-Aceto-2-hydroxybutanoate. Pyruvate + 2-Oxobutanoate <=> (S)-2-Aceto-2-hydroxybutanoate + CO2 (R08648, EC 2.2.1.6). Catalysed by acetolactate synthase I/II/III large subunit: G9Q37_08385, G9Q37_09295; acetolactate synthase I/III small subunit: ilvN.
(7) (S)-2-Aceto-2-hydroxybutanoate <=> (R)-3-Hydroxy-3-methyl-2-oxopentanoate (R05069, EC 1.1.1.86). Catalysed by ketol-acid reductoisomerase: ilvC.
(8) (R)-3-Hydroxy-3-methyl-2-oxopentanoate => (R)-2,3-Dihydroxy-3-methylpentanoate. (R)-2,3-Dihydroxy-3-methylpentanoate + NADP+ <=> (R)-3-Hydroxy-3-methyl-2-oxopentanoate + NADPH + H+ (R05068, EC 1.1.1.86). Catalysed by ketol-acid reductoisomerase: ilvC.
(9) (R)-2,3-Dihydroxy-3-methylpentanoate => (S)-3-Methyl-2-oxopentanoic acid. (R)-2,3-Dihydroxy-3-methylpentanoate <=> (S)-3-Methyl-2-oxopentanoic acid + H2O (R05070, EC 4.2.1.9). Catalysed by dihydroxy-acid dehydratase: ilvD.
(10) (S)-3-Methyl-2-oxopentanoic acid <=> L-Isoleucine. L-Isoleucine + 2-Oxoglutarate <=> (S)-3-Methyl-2-oxopentanoic acid + L-Glutamate (R02199, EC 2.6.1.42). Catalysed by branched-chain amino acid aminotransferase: G9Q37_18445.

## Lysine biosynthesis, succinyl-DAP pathway, aspartate => lysine (module M00016, complete in this genome)
(1) L-Aspartate => 4-Phospho-L-aspartate. ATP + L-Aspartate <=> ADP + 4-Phospho-L-aspartate (R00480, EC 2.7.2.4). Catalysed by aspartate kinase: G9Q37_04475.
(2) 4-Phospho-L-aspartate => L-Aspartate 4-semialdehyde. L-Aspartate 4-semialdehyde + Orthophosphate + NADP+ <=> 4-Phospho-L-aspartate + NADPH + H+ (R02291, EC 1.2.1.11). Catalysed by aspartate-semialdehyde dehydrogenase: asd (G9Q37_02170).
(3) L-Aspartate 4-semialdehyde => (2S,4S)-4-Hydroxy-2,3,4,5-tetrahydrodipicolinate. L-Aspartate 4-semialdehyde + Pyruvate <=> (2S,4S)-4-Hydroxy-2,3,4,5-tetrahydrodipicolinate + H2O (R10147, EC 4.3.3.7). Catalysed by 4-hydroxy-tetrahydrodipicolinate synthase: G9Q37_10590.
(4) (2S,4S)-4-Hydroxy-2,3,4,5-tetrahydrodipicolinate => 2,3,4,5-Tetrahydrodipicolinate. 2,3,4,5-Tetrahydrodipicolinate + NAD+ + H2O <=> (2S,4S)-4-Hydroxy-2,3,4,5-tetrahydrodipicolinate + NADH + H+ (R04198, EC 1.17.1.8). Catalysed by 4-hydroxy-tetrahydrodipicolinate reductase: dapB (G9Q37_16425). Alternatively: 2,3,4,5-Tetrahydrodipicolinate + NADP+ + H2O <=> (2S,4S)-4-Hydroxy-2,3,4,5-tetrahydrodipicolinate + NADPH + H+ (R04199, EC 1.17.1.8). Catalysed by 4-hydroxy-tetrahydrodipicolinate reductase: dapB.
(5) 2,3,4,5-Tetrahydrodipicolinate => N-Succinyl-2-L-amino-6-oxoheptanedioate. Succinyl-CoA + 2,3,4,5-Tetrahydrodipicolinate + H2O <=> CoA + N-Succinyl-2-L-amino-6-oxoheptanedioate (R04365, EC 2.3.1.117). Catalysed by 2,3,4,5-tetrahydropyridine-2,6-dicarboxylate N-succinyltransferase: dapD (G9Q37_06620).
(6) N-Succinyl-2-L-amino-6-oxoheptanedioate => N-Succinyl-LL-2,6-diaminoheptanedioate. N-Succinyl-LL-2,6-diaminoheptanedioate + 2-Oxoglutarate <=> N-Succinyl-2-L-amino-6-oxoheptanedioate + L-Glutamate (R04475, EC 2.6.1.17). Catalysed by acetylornithine/N-succinyldiaminopimelate aminotransferase: G9Q37_02335; N-succinyldiaminopimelate aminotransferase: G9Q37_06625.
(7) N-Succinyl-LL-2,6-diaminoheptanedioate => LL-2,6-Diaminoheptanedioate. N-Succinyl-LL-2,6-diaminoheptanedioate + H2O <=> Succinate + LL-2,6-Diaminoheptanedioate (R02734, EC 3.5.1.18). Catalysed by succinyl-diaminopimelate desuccinylase: dapE (G9Q37_06610).
(8) LL-2,6-Diaminoheptanedioate <=> meso-2,6-Diaminoheptanedioate (R02735, EC 5.1.1.7). Catalysed by diaminopimelate epimerase: dapF (G9Q37_12755).
(9) meso-2,6-Diaminoheptanedioate => L-Lysine. meso-2,6-Diaminoheptanedioate <=> L-Lysine + CO2 (R00451, EC 4.1.1.20). Catalysed by diaminopimelate decarboxylase: lysA (G9Q37_20745).

## Shikimate pathway, phosphoenolpyruvate + erythrose-4P => chorismate (module M00022, complete in this genome)
(1) Phosphoenolpyruvate + D-Erythrose 4-phosphate => 2-Dehydro-3-deoxy-D-arabino-heptonate 7-phosphate. Phosphoenolpyruvate + D-Erythrose 4-phosphate + H2O <=> 2-Dehydro-3-deoxy-D-arabino-heptonate 7-phosphate + Orthophosphate (R01826, EC 2.5.1.54). Catalysed by 3-deoxy-7-phosphoheptulonate synthase: G9Q37_12540.
(2) 2-Dehydro-3-deoxy-D-arabino-heptonate 7-phosphate => 3-Dehydroquinate. 2-Dehydro-3-deoxy-D-arabino-heptonate 7-phosphate <=> 3-Dehydroquinate + Orthophosphate (R03083, EC 4.2.3.4). Catalysed by 3-dehydroquinate synthase: aroB (G9Q37_20795).
(3) 3-Dehydroquinate => 3-Dehydroshikimate. 3-Dehydroquinate <=> 3-Dehydroshikimate + H2O (R03084, EC 4.2.1.10). Catalysed by 3-dehydroquinate dehydratase II: aroQ (G9Q37_04080), G9Q37_20050.
(4) 3-Dehydroshikimate => Shikimate. Shikimate + NADP+ <=> 3-Dehydroshikimate + NADPH + H+ (R02413, EC 1.1.1.25). Catalysed by shikimate dehydrogenase: aroE (G9Q37_04085).
(5) Shikimate => Shikimate 3-phosphate. ATP + Shikimate <=> ADP + Shikimate 3-phosphate (R02412, EC 2.7.1.71). Catalysed by shikimate kinase: G9Q37_20790.
(6) Shikimate 3-phosphate => 5-O-(1-Carboxyvinyl)-3-phosphoshikimate. Phosphoenolpyruvate + Shikimate 3-phosphate <=> Orthophosphate + 5-O-(1-Carboxyvinyl)-3-phosphoshikimate (R03460, EC 2.5.1.19). Catalysed by 3-phosphoshikimate 1-carboxyvinyltransferase: G9Q37_03875.
(7) 5-O-(1-Carboxyvinyl)-3-phosphoshikimate => Chorismate. 5-O-(1-Carboxyvinyl)-3-phosphoshikimate <=> Chorismate + Orthophosphate (R01714, EC 4.2.3.5). Catalysed by chorismate synthase: aroC (G9Q37_04065).

## Histidine biosynthesis, PRPP => histidine (module M00026, complete in this genome)
(1) 5-Phospho-alpha-D-ribose 1-diphosphate => 1-(5-Phospho-D-ribosyl)-ATP. 1-(5-Phospho-D-ribosyl)-ATP + Diphosphate <=> ATP + 5-Phospho-alpha-D-ribose 1-diphosphate (R01071, EC 2.4.2.17). Catalysed by ATP phosphoribosyltransferase: G9Q37_20875; ATP phosphoribosyltransferase regulatory subunit: G9Q37_08575.
(2) 1-(5-Phospho-D-ribosyl)-ATP => Phosphoribosyl-AMP. 1-(5-Phospho-D-ribosyl)-ATP + H2O <=> Phosphoribosyl-AMP + Diphosphate (R04035, EC 3.6.1.31). Catalysed by phosphoribosyl-ATP pyrophosphohydrolase: G9Q37_20915.
(3) Phosphoribosyl-AMP => 5-(5-Phospho-D-ribosylaminoformimino)-1-(5-phosphoribosyl)-imidazole-4-carboxamide. Phosphoribosyl-AMP + H2O <=> 5-(5-Phospho-D-ribosylaminoformimino)-1-(5-phosphoribosyl)-imidazole-4-carboxamide (R04037, EC 3.5.4.19). Catalysed by phosphoribosyl-AMP cyclohydrolase: hisI (G9Q37_20910).
(4) 5-(5-Phospho-D-ribosylaminoformimino)-1-(5-phosphoribosyl)-imidazole-4-carboxamide <=> N-(5'-Phospho-D-1'-ribulosylformimino)-5-amino-1-(5''-phospho-D-ribosyl)-4-imidazolecarboxamide (R04640, EC 5.3.1.16). Catalysed by phosphoribosylformimino-5-aminoimidazole carboxamide ribotide isomerase: hisA (G9Q37_20900).
(5) N-(5'-Phospho-D-1'-ribulosylformimino)-5-amino-1-(5''-phospho-D-ribosyl)-4-imidazolecarboxamide => D-erythro-1-(Imidazol-4-yl)glycerol 3-phosphate. N-(5'-Phospho-D-1'-ribulosylformimino)-5-amino-1-(5''-phospho-D-ribosyl)-4-imidazolecarboxamide + L-Glutamine <=> D-erythro-1-(Imidazol-4-yl)glycerol 3-phosphate + 1-(5'-Phosphoribosyl)-5-amino-4-imidazolecarboxamide + L-Glutamate (R04558, EC 4.3.2.10). Catalysed by imidazole glycerol-phosphate synthase subunit HisF: hisF (G9Q37_18375), hisF (G9Q37_20905); imidazole glycerol-phosphate synthase subunit HisH: hisH (G9Q37_18380), hisH (G9Q37_20895).
(6) D-erythro-1-(Imidazol-4-yl)glycerol 3-phosphate => 3-(Imidazol-4-yl)-2-oxopropyl phosphate. D-erythro-1-(Imidazol-4-yl)glycerol 3-phosphate <=> 3-(Imidazol-4-yl)-2-oxopropyl phosphate + H2O (R03457, EC 4.2.1.19). Catalysed by imidazoleglycerol-phosphate dehydratase: hisB (G9Q37_20890).
(7) 3-(Imidazol-4-yl)-2-oxopropyl phosphate => L-Histidinol phosphate. L-Histidinol phosphate + 2-Oxoglutarate <=> 3-(Imidazol-4-yl)-2-oxopropyl phosphate + L-Glutamate (R03243, EC 2.6.1.9). Catalysed by histidinol-phosphate aminotransferase: G9Q37_20885.
(8) L-Histidinol phosphate => L-Histidinol. Reaction R03013. No gene is listed for this step.
(9) L-Histidinol => L-Histidinal. L-Histidinol + NAD+ <=> L-Histidinal + NADH + H+ (R03012, EC 1.1.1.23). Catalysed by histidinol dehydrogenase: hisD (G9Q37_20880).
(10) L-Histidinal => L-Histidine. L-Histidinal + H2O + NAD+ <=> L-Histidine + NADH + H+ (R01163, EC 1.1.1.23). Catalysed by histidinol dehydrogenase: hisD.

## Tryptophan biosynthesis, chorismate => tryptophan (module M00023, complete in this genome)
(1) Chorismate => Anthranilate. Chorismate + Ammonia <=> Anthranilate + Pyruvate + H2O (R00985, EC 4.1.3.27). Catalysed by anthranilate synthase component I: G9Q37_18745; anthranilate synthase component II: G9Q37_18750. Alternatively: Chorismate + L-Glutamine <=> Anthranilate + Pyruvate + L-Glutamate (R00986, EC 4.1.3.27). Catalysed by anthranilate synthase component I: G9Q37_18745; anthranilate synthase component II: G9Q37_18750.
(2) Anthranilate => N-(5-Phospho-D-ribosyl)anthranilate. N-(5-Phospho-D-ribosyl)anthranilate + Diphosphate <=> Anthranilate + 5-Phospho-alpha-D-ribose 1-diphosphate (R01073, EC 2.4.2.18). Catalysed by anthranilate phosphoribosyltransferase: trpD (G9Q37_18765).
(3) N-(5-Phospho-D-ribosyl)anthranilate <=> 1-(2-Carboxyphenylamino)-1-deoxy-D-ribulose 5-phosphate (R03509, EC 5.3.1.24). Catalysed by phosphoribosylanthranilate isomerase: G9Q37_02155.
(4) 1-(2-Carboxyphenylamino)-1-deoxy-D-ribulose 5-phosphate => Indoleglycerol phosphate. 1-(2-Carboxyphenylamino)-1-deoxy-D-ribulose 5-phosphate <=> Indoleglycerol phosphate + CO2 + H2O (R03508, EC 4.1.1.48). Catalysed by indole-3-glycerol phosphate synthase: trpC (G9Q37_18770).
(5) Indoleglycerol phosphate => L-Tryptophan. L-Serine + Indoleglycerol phosphate <=> L-Tryptophan + D-Glyceraldehyde 3-phosphate + H2O (R02722, EC 4.2.1.20). Catalysed by tryptophan synthase alpha chain: G9Q37_02145; tryptophan synthase beta chain: trpB (G9Q37_02150).

## Glycolysis, core module involving three-carbon compounds (module M00002, complete in this genome)
(1) Glycerone phosphate <=> D-Glyceraldehyde 3-phosphate. D-Glyceraldehyde 3-phosphate <=> Glycerone phosphate (R01015, EC 5.3.1.1). Catalysed by triosephosphate isomerase (TIM): G9Q37_03140.
(2) D-Glyceraldehyde 3-phosphate <=> 3-Phospho-D-glyceroyl phosphate. D-Glyceraldehyde 3-phosphate + Orthophosphate + NAD+ <=> 3-Phospho-D-glyceroyl phosphate + NADH + H+ (R01061, EC 1.2.1.12). Catalysed by glyceraldehyde 3-phosphate dehydrogenase (phosphorylating): gap (G9Q37_16955).
(3) 3-Phospho-D-glyceroyl phosphate <=> 3-Phospho-D-glycerate. ATP + 3-Phospho-D-glycerate <=> ADP + 3-Phospho-D-glyceroyl phosphate (R01512, EC 2.7.2.3). Catalysed by phosphoglycerate kinase: G9Q37_16585.
(4) 3-Phospho-D-glycerate <=> 2-Phospho-D-glycerate. 2-Phospho-D-glycerate <=> 3-Phospho-D-glycerate (R01518, EC 5.4.2.11). Catalysed by 2,3-bisphosphoglycerate-dependent phosphoglycerate mutase: gpmA (G9Q37_21300); 2,3-bisphosphoglycerate-dependent phosphoglycerate mutase: G9Q37_19505.
(5) 2-Phospho-D-glycerate <=> Phosphoenolpyruvate. 2-Phospho-D-glycerate <=> Phosphoenolpyruvate + H2O (R00658, EC 4.2.1.11). Catalysed by enolase 1/2/3: eno (G9Q37_10045).
(6) Phosphoenolpyruvate => Pyruvate. ATP + Pyruvate <=> ADP + Phosphoenolpyruvate (R00200, EC 2.7.1.40). Catalysed by pyruvate kinase: pyk (G9Q37_14415).

## Threonine biosynthesis, aspartate => homoserine => threonine (module M00018, complete in this genome)
(1) L-Aspartate => 4-Phospho-L-aspartate. Reaction R00480 (G9Q37_04475), as in step 1 of module M00016.
(2) 4-Phospho-L-aspartate => L-Aspartate 4-semialdehyde. Reaction R02291 (asd), as in step 2 of module M00016.
(3) L-Aspartate 4-semialdehyde => L-Homoserine. L-Homoserine + NAD+ <=> L-Aspartate 4-semialdehyde + NADH + H+ (R01773, EC 1.1.1.3). Catalysed by homoserine dehydrogenase: G9Q37_09350. Alternatively: L-Homoserine + NADP+ <=> L-Aspartate 4-semialdehyde + NADPH + H+ (R01775, EC 1.1.1.3). Catalysed by homoserine dehydrogenase: G9Q37_09350.
(4) L-Homoserine => O-Phospho-L-homoserine. ATP + L-Homoserine <=> ADP + O-Phospho-L-homoserine (R01771, EC 2.7.1.39). Catalysed by homoserine kinase type II: G9Q37_10690.
(5) O-Phospho-L-homoserine => L-Threonine. O-Phospho-L-homoserine + H2O <=> L-Threonine + Orthophosphate (R01466, EC 4.2.3.1). Catalysed by threonine synthase: G9Q37_09345.

## Ornithine biosynthesis, glutamate => ornithine (module M00028, complete in this genome)
(1) L-Glutamate => N-Acetyl-L-glutamate. Acetyl-CoA + L-Glutamate <=> CoA + N-Acetyl-L-glutamate (R00259, EC 2.3.1.1). Catalysed by glutamate N-acetyltransferase / amino-acid N-acetyltransferase: argJ (G9Q37_21010); amino-acid N-acetyltransferase: argA (G9Q37_08255).
(2) N-Acetyl-L-glutamate => N-Acetyl-L-glutamate 5-phosphate. ATP + N-Acetyl-L-glutamate <=> ADP + N-Acetyl-L-glutamate 5-phosphate (R02649, EC 2.7.2.8). Catalysed by acetylglutamate kinase: argB (G9Q37_13135).
(3) N-Acetyl-L-glutamate 5-phosphate => N-Acetyl-L-glutamate 5-semialdehyde. N-Acetyl-L-glutamate 5-semialdehyde + Orthophosphate + NADP+ <=> N-Acetyl-L-glutamate 5-phosphate + NADPH + H+ (R03443, EC 1.2.1.38). Catalysed by N-acetyl-gamma-glutamyl-phosphate reductase: argC (G9Q37_16880).
(4) N-Acetyl-L-glutamate 5-semialdehyde => N-Acetylornithine. N-Acetylornithine + 2-Oxoglutarate <=> N-Acetyl-L-glutamate 5-semialdehyde + L-Glutamate (R02283, EC 2.6.1.11). Catalysed by acetylornithine/N-succinyldiaminopimelate aminotransferase: G9Q37_02335.
(5) N-Acetylornithine => L-Ornithine. N-Acetylornithine + L-Glutamate <=> L-Ornithine + N-Acetyl-L-glutamate (R02282, EC 2.3.1.35). Catalysed by glutamate N-acetyltransferase / amino-acid N-acetyltransferase: argJ.

## Pentose phosphate pathway, non-oxidative phase, fructose-6P => ribose-5P (module M00007, complete in this genome)
(1) D-Fructose 6-phosphate + D-Glyceraldehyde 3-phosphate <=> D-Erythrose 4-phosphate + D-Xylulose 5-phosphate (R01067, EC 2.2.1.1). Catalysed by transketolase: G9Q37_09045, G9Q37_09050, tkt (G9Q37_09080), tkt (G9Q37_16960).
(2) D-Erythrose 4-phosphate + D-Fructose 6-phosphate <=> Sedoheptulose 7-phosphate + D-Glyceraldehyde 3-phosphate. Sedoheptulose 7-phosphate + D-Glyceraldehyde 3-phosphate <=> D-Erythrose 4-phosphate + D-Fructose 6-phosphate (R08575, EC 2.2.1.2). Catalysed by transaldolase: tal (G9Q37_20680).
(3) Sedoheptulose 7-phosphate + D-Glyceraldehyde 3-phosphate <=> D-Ribose 5-phosphate + D-Xylulose 5-phosphate (R01641, EC 2.2.1.1). Catalysed by transketolase: G9Q37_09045, G9Q37_09050, tkt.
(4) D-Xylulose 5-phosphate <=> D-Ribulose 5-phosphate. D-Ribulose 5-phosphate <=> D-Xylulose 5-phosphate (R01529, EC 5.1.3.1). Catalysed by ribulose-phosphate 3-epimerase: rpe (G9Q37_18730).
(5) D-Ribulose 5-phosphate <=> D-Ribose 5-phosphate. D-Ribose 5-phosphate <=> D-Ribulose 5-phosphate (R01056, EC 5.3.1.6). Catalysed by ribose 5-phosphate isomerase A: rpiA (G9Q37_08040).

## Serine biosynthesis, glycerate-3P => serine (module M00020, complete in this genome)
(1) 3-Phospho-D-glycerate <=> 3-Phosphonooxypyruvate. 3-Phospho-D-glycerate + NAD+ <=> 3-Phosphonooxypyruvate + NADH + H+ (R01513, EC 1.1.1.95). Catalysed by D-3-phosphoglycerate dehydrogenase / 2-oxoglutarate reductase: G9Q37_01290, G9Q37_04165, G9Q37_06285.
(2) 3-Phosphonooxypyruvate <=> O-Phospho-L-serine. O-Phospho-L-serine + 2-Oxoglutarate <=> 3-Phosphonooxypyruvate + L-Glutamate (R04173, EC 2.6.1.52). Catalysed by phosphoserine aminotransferase: serC (G9Q37_03890).
(3) O-Phospho-L-serine => L-Serine. O-Phospho-L-serine + H2O <=> L-Serine + Orthophosphate (R00582, EC 3.1.3.3). Catalysed by phosphoserine phosphatase: serB (G9Q37_08965).

## Phenylalanine biosynthesis, chorismate => phenylpyruvate => phenylalanine (module M00024, complete in this genome)
(1) Chorismate <=> Prephenate (R01715, EC 5.4.99.5). Catalysed by chorismate mutase / prephenate dehydratase: pheA (G9Q37_03885).
(2) Prephenate => Phenylpyruvate. Prephenate <=> Phenylpyruvate + H2O + CO2 (R01373, EC 4.2.1.51). Catalysed by chorismate mutase / prephenate dehydratase: pheA.
(3) Phenylpyruvate => L-Phenylalanine. L-Phenylalanine + 2-Oxoglutarate <=> Phenylpyruvate + L-Glutamate (R00694, EC 2.6.1.57, 2.6.1.9). Catalysed by histidinol-phosphate aminotransferase: G9Q37_20885; aromatic-amino-acid transaminase: G9Q37_06765.

## Tyrosine biosynthesis, chorismate => HPP => tyrosine (module M00025, complete in this genome)
(1) Chorismate => Prephenate. Reaction R01715 (pheA), as in step 1 of module M00024.
(2) Prephenate => 3-(4-Hydroxyphenyl)pyruvate. Prephenate + NAD+ <=> 3-(4-Hydroxyphenyl)pyruvate + CO2 + NADH + H+ (R01728, EC 1.3.1.12). Catalysed by prephenate dehydrogenase: G9Q37_03880.
(3) 3-(4-Hydroxyphenyl)pyruvate => L-Tyrosine. L-Tyrosine + 2-Oxoglutarate <=> 3-(4-Hydroxyphenyl)pyruvate + L-Glutamate (R00734, EC 2.6.1.57, 2.6.1.9). Catalysed by histidinol-phosphate aminotransferase: G9Q37_20885; aromatic-amino-acid transaminase: G9Q37_06765.

## Citrate cycle, first carbon oxidation, oxaloacetate => 2-oxoglutarate (module M00010, complete in this genome)
(1) Oxaloacetate + Acetyl-CoA => Citrate. Citrate + CoA <=> Acetyl-CoA + H2O + Oxaloacetate (R00351, EC 2.3.3.1). Catalysed by citrate synthase: G9Q37_02195, G9Q37_04945.
(2) Citrate => Isocitrate. Citrate <=> cis-Aconitate + H2O (R01325, EC 4.2.1.3). Catalysed by aconitate hydratase: G9Q37_02265; aconitate hydratase 2 / 2-methylisocitrate dehydratase: acnB (G9Q37_02240). Then: Isocitrate <=> cis-Aconitate + H2O (R01900, EC 4.2.1.3). Catalysed by aconitate hydratase: G9Q37_02265; aconitate hydratase 2 / 2-methylisocitrate dehydratase: acnB. Alternatively: Citrate <=> Isocitrate (R01324, EC 4.2.1.3). Catalysed by aconitate hydratase: G9Q37_02265; aconitate hydratase 2 / 2-methylisocitrate dehydratase: acnB.
(3) Isocitrate => 2-Oxoglutarate. Isocitrate + NADP+ <=> Oxalosuccinate + NADPH + H+ (R01899, EC 1.1.1.42). Catalysed by isocitrate dehydrogenase: G9Q37_06355, icd (G9Q37_06365). Then: Oxalosuccinate <=> 2-Oxoglutarate + CO2 (R00268, EC 1.1.1.42). Catalysed by isocitrate dehydrogenase: G9Q37_06355, icd. Alternatively: Isocitrate + NADP+ <=> 2-Oxoglutarate + CO2 + NADPH + H+ (R00267, EC 1.1.1.42). Catalysed by isocitrate dehydrogenase: G9Q37_06355, icd.

## Proline biosynthesis, glutamate => proline (module M00015, complete in this genome)
(1) L-Glutamate => L-Glutamyl 5-phosphate. ATP + L-Glutamate <=> ADP + L-Glutamyl 5-phosphate (R00239, EC 2.7.2.11). Catalysed by glutamate 5-kinase: G9Q37_21080.
(2) L-Glutamyl 5-phosphate => L-Glutamate 5-semialdehyde. L-Glutamate 5-semialdehyde + Orthophosphate + NADP+ <=> L-Glutamyl 5-phosphate + NADPH + H+ (R03313, EC 1.2.1.41). Catalysed by glutamate-5-semialdehyde dehydrogenase: G9Q37_16290.
(3) L-Glutamate 5-semialdehyde => (S)-1-Pyrroline-5-carboxylate. L-Glutamate 5-semialdehyde <=> (S)-1-Pyrroline-5-carboxylate + H2O (R03314). Non-enzymatic.
(4) (S)-1-Pyrroline-5-carboxylate => L-Proline. L-Proline + NADP+ <=> (S)-1-Pyrroline-5-carboxylate + NADPH + H+ (R01251, EC 1.5.1.2). Catalysed by pyrroline-5-carboxylate reductase: G9Q37_14330.

## Arginine biosynthesis, ornithine => arginine (module M00844, complete in this genome)
(1) Carbamoyl phosphate + L-Ornithine => L-Citrulline. Carbamoyl phosphate + L-Ornithine <=> Orthophosphate + L-Citrulline (R01398, EC 2.1.3.3). Catalysed by ornithine carbamoyltransferase: argF (G9Q37_02330).
(2) L-Citrulline + L-Aspartate => N-(L-Arginino)succinate. ATP + L-Citrulline + L-Aspartate <=> AMP + Diphosphate + N-(L-Arginino)succinate (R01954, EC 6.3.4.5). Catalysed by argininosuccinate synthase: argG (G9Q37_01730).
(3) N-(L-Arginino)succinate => L-Arginine + Fumarate. N-(L-Arginino)succinate <=> Fumarate + L-Arginine (R01086, EC 4.3.2.1). Catalysed by argininosuccinate lyase: argH (G9Q37_11795).

## Methionine biosynthesis, aspartate => homoserine => methionine (module M00017, partly present)
(1) L-Aspartate => 4-Phospho-L-aspartate. Reaction R00480 (G9Q37_04475), as in step 1 of module M00016.
(2) 4-Phospho-L-aspartate => L-Aspartate 4-semialdehyde. Reaction R02291 (asd), as in step 2 of module M00016.
(3) L-Aspartate 4-semialdehyde => L-Homoserine. Reaction R01773 (G9Q37_09350), as in step 3 of module M00018. Alternatively: Reaction R01775 (G9Q37_09350), as in step 3 of module M00018.
(4) L-Homoserine => O-Succinyl-L-homoserine. Succinyl-CoA + L-Homoserine <=> CoA + O-Succinyl-L-homoserine (R01777, EC 2.3.1.46). Catalysed by homoserine O-acetyltransferase/O-succinyltransferase: G9Q37_17080.
(5) O-Succinyl-L-homoserine => L-Cystathionine. Reaction R03260. No gene is listed for this step.
(6) From the product of step 3: L-Homoserine => O-Phospho-L-homoserine. Reaction R01771 (G9Q37_10690), as in step 4 of module M00018.
(7) O-Phospho-L-homoserine => L-Cystathionine. Reaction R13363. No gene is listed for this step.
(8) L-Cystathionine => L-Homocysteine. L-Cystathionine + H2O <=> L-Homocysteine + Ammonia + Pyruvate (R01286, EC 4.4.1.13). Catalysed by cysteine-S-conjugate beta-lyase: G9Q37_08560.
(9) L-Homocysteine => L-Methionine. 5-Methyltetrahydrofolate + L-Homocysteine <=> Tetrahydrofolate + L-Methionine (R00946, EC 2.1.1.13). Catalysed by 5-methyltetrahydrofolate--homocysteine methyltransferase: G9Q37_17755, metH (G9Q37_17855). Alternatively: 5-Methyltetrahydropteroyltri-L-glutamate + L-Homocysteine <=> Tetrahydropteroyltri-L-glutamate + L-Methionine (R04405, EC 2.1.1.14). Catalysed by 5-methyltetrahydropteroyltriglutamate--homocysteine methyltransferase: G9Q37_02695.

## Isoleucine biosynthesis, pyruvate => 2-oxobutanoate (module M00535, partly present)
(1) Pyruvate => (R)-2-Methylmalate. Reaction R07399. No gene is listed for this step.
(2) (R)-2-Methylmalate => 2-Methylmaleate. (R)-2-Methylmalate <=> 2-Methylmaleate + H2O (R03896, EC 4.2.1.35). Catalysed by 3-isopropylmalate/(R)-2-methylmalate dehydratase large subunit: leuC (G9Q37_02190); 3-isopropylmalate/(R)-2-methylmalate dehydratase small subunit: leuD (G9Q37_02180).
(3) 2-Methylmaleate => D-erythro-3-Methylmalate. 2-Methylmaleate + H2O <=> D-erythro-3-Methylmalate (R03898, EC 4.2.1.35). Catalysed by 3-isopropylmalate/(R)-2-methylmalate dehydratase large subunit: leuC; 3-isopropylmalate/(R)-2-methylmalate dehydratase small subunit: leuD.
(4) D-erythro-3-Methylmalate => 2-Oxobutanoate. 2-Oxobutanoate + CO2 + NADH + H+ <=> D-erythro-3-Methylmalate + NAD+ (R00994, EC 1.1.1.85). Catalysed by 3-isopropylmalate dehydrogenase: leuB (G9Q37_02175).

## Further reactions
L-Threonine => 2-Oxobutanoate. L-Threonine <=> 2-Oxobutanoate + Ammonia (R00996, EC 4.3.1.19). Catalysed by threonine dehydratase: G9Q37_17730, G9Q37_18960, ilvA (G9Q37_20610).
L-Methionine => S-Adenosyl-L-methionine. Orthophosphate + Diphosphate + S-Adenosyl-L-methionine <=> ATP + L-Methionine + H2O (R00177, EC 2.5.1.6). Catalysed by S-adenosylmethionine synthetase: G9Q37_20700.
S-Adenosyl-L-homocysteine => S-Ribosyl-L-homocysteine. S-Adenosyl-L-homocysteine + H2O <=> S-Ribosyl-L-homocysteine + Adenine (R00194, EC 3.2.2.9). Catalysed by adenosylhomocysteine nucleosidase: G9Q37_16470.
L-Arginine => L-Ornithine + Urea. L-Arginine + H2O <=> L-Ornithine + Urea (R00551, EC 3.5.3.1). Catalysed by arginase: rocF (G9Q37_13270).
D-Fructose 1,6-bisphosphate <=> D-Glyceraldehyde 3-phosphate. D-Fructose 1,6-bisphosphate <=> Glycerone phosphate + D-Glyceraldehyde 3-phosphate (R01068, EC 4.1.2.13). Catalysed by fructose-bisphosphate aldolase, class II: G9Q37_14430.
Prephenate => L-Arogenate. Oxaloacetate + L-Arogenate <=> L-Aspartate + Prephenate (R01731, EC 2.6.1.57). Catalysed by aromatic-amino-acid transaminase: G9Q37_06765.
L-Arogenate => L-Phenylalanine. L-Arogenate <=> L-Phenylalanine + H2O + CO2 (R00691, EC 4.2.1.51). Catalysed by chorismate mutase / prephenate dehydratase: pheA.
L-Serine => O-Acetyl-L-serine. L-Serine + Acetyl-CoA <=> O-Acetyl-L-serine + CoA (R00586, EC 2.3.1.30). Catalysed by serine O-acetyltransferase: cysE (G9Q37_03005).
D-Ribose 5-phosphate => 5-Phospho-alpha-D-ribose 1-diphosphate. ATP + D-Ribose 5-phosphate <=> AMP + 5-Phospho-alpha-D-ribose 1-diphosphate (R01049, EC 2.7.6.1). Catalysed by ribose-phosphate pyrophosphokinase: G9Q37_11390.
3-Methyl-2-oxobutanoic acid => alpha-Isopropylmalate. alpha-Isopropylmalate + CoA <=> Acetyl-CoA + 3-Methyl-2-oxobutanoic acid + H2O (R01213, EC 2.3.3.13). Catalysed by 2-isopropylmalate synthase: G9Q37_08360, leuA (G9Q37_08365).
alpha-Isopropylmalate => (2R,3S)-3-Isopropylmalate. (2R,3S)-3-Isopropylmalate <=> alpha-Isopropylmalate (R10170, EC 4.2.1.33). Catalysed by 3-isopropylmalate/(R)-2-methylmalate dehydratase large subunit: leuC; 3-isopropylmalate/(R)-2-methylmalate dehydratase small subunit: leuD.
(2R,3S)-3-Isopropylmalate => 4-Methyl-2-oxopentanoate. (2R,3S)-3-Isopropylmalate + NAD+ <=> 4-Methyl-2-oxopentanoate + CO2 + NADH + H+ (R10052, EC 1.1.1.85). Catalysed by 3-isopropylmalate dehydrogenase: leuB.
L-Aspartate => L-Asparagine. ATP + L-Aspartate + L-Glutamine + H2O <=> AMP + Diphosphate + L-Asparagine + L-Glutamate (R00578, EC 6.3.5.4). Catalysed by asparagine synthase (glutamine-hydrolysing): G9Q37_06810.
L-Glutamate => L-Glutamine. ATP + L-Glutamate + Ammonia <=> ADP + Orthophosphate + L-Glutamine (R00253, EC 6.3.1.2). Catalysed by glutamine synthetase: glnA (G9Q37_03975), G9Q37_05780, G9Q37_14805, G9Q37_17500, glnT (G9Q37_17545).
L-Glutamine => L-Glutamate. 2 L-Glutamate + NADP+ <=> L-Glutamine + 2-Oxoglutarate + NADPH + H+ (R00114, EC 1.4.1.13). Catalysed by glutamate synthase (NADPH) large chain: G9Q37_20815; glutamate synthase (NADPH) small chain: G9Q37_20820.
L-Threonine <=> Glycine. L-Threonine <=> Glycine + Acetaldehyde (R00751, EC 4.1.2.48). Catalysed by threonine aldolase: ltaE (G9Q37_18755).
Glycine <=> L-Serine. 5,10-Methylenetetrahydrofolate + Glycine + H2O <=> Tetrahydrofolate + L-Serine (R00945, EC 2.1.2.1). Catalysed by glycine hydroxymethyltransferase: G9Q37_04410.
L-Serine => Pyruvate. L-Serine <=> Pyruvate + Ammonia (R00220, EC 4.3.1.19). Catalysed by threonine dehydratase: G9Q37_17730, G9Q37_18960, ilvA.
2-Oxoglutarate <=> L-Glutamate. L-Alanine + 2-Oxoglutarate <=> Pyruvate + L-Glutamate (R00258, EC 2.6.1.2). Catalysed by alanine-synthesizing transaminase: G9Q37_09355.
(S)-1-Pyrroline-5-carboxylate => L-Proline. L-Proline + NAD+ <=> (S)-1-Pyrroline-5-carboxylate + NADH + H+ (R01248, EC 1.5.1.2). Catalysed by pyrroline-5-carboxylate reductase: G9Q37_14330.
L-Phenylalanine => L-Tyrosine. Tetrahydrobiopterin + L-Phenylalanine + Oxygen <=> Dihydrobiopterin + L-Tyrosine + H2O (R01795, EC 1.14.16.1). Catalysed by phenylalanine-4-hydroxylase: G9Q37_19070.
O-Acetyl-L-serine => S-Sulfo-L-cysteine. O-Acetyl-L-serine + Thiosulfate <=> S-Sulfo-L-cysteine + Acetate (R03132, EC 2.5.1.144). Catalysed by S-sulfo-L-cysteine synthase (O-acetyl-L-serine-dependent): cysM (G9Q37_11925).
L-Histidinol => L-Histidine. L-Histidinol + 2 NAD+ + H2O <=> L-Histidine + 2 NADH + 2 H+ (R01158, EC 1.1.1.23). Catalysed by histidinol dehydrogenase: hisD.
L-Leucine <=> 4-Methyl-2-oxopentanoate. L-Leucine + 2-Oxoglutarate <=> 4-Methyl-2-oxopentanoate + L-Glutamate (R01090, EC 2.6.1.42). Catalysed by branched-chain amino acid aminotransferase: G9Q37_18445.

## Modules complete in this genome
Valine/isoleucine biosynthesis, pyruvate => valine / 2-oxobutanoate => isoleucine (M00019)
Serine biosynthesis, glycerate-3P => serine (M00020)
Shikimate pathway, phosphoenolpyruvate + erythrose-4P => chorismate (M00022)
Tryptophan biosynthesis, chorismate => tryptophan (M00023)
Phenylalanine biosynthesis, chorismate => phenylpyruvate => phenylalanine (M00024)
Tyrosine biosynthesis, chorismate => HPP => tyrosine (M00025)
Histidine biosynthesis, PRPP => histidine (M00026)
Ornithine biosynthesis, glutamate => ornithine (M00028)
Citrate cycle, first carbon oxidation, oxaloacetate => 2-oxoglutarate (M00010)
Glycolysis, core module involving three-carbon compounds (M00002)
PRPP biosynthesis, ribose-5P => PRPP (M00005)
Pentose phosphate pathway, non-oxidative phase, fructose-6P => ribose-5P (M00007)
Proline biosynthesis, glutamate => proline (M00015)
Lysine biosynthesis, succinyl-DAP pathway, aspartate => lysine (M00016)
Threonine biosynthesis, aspartate => homoserine => threonine (M00018)
Isoleucine biosynthesis, threonine => 2-oxobutanoate => isoleucine (M00570)
Leucine biosynthesis, 2-oxoisovalerate => 2-oxoisocaproate (M00432)
Arginine biosynthesis, ornithine => arginine (M00844)
